ecModel (SysBioChalmers/EnzymeConstrained_humanModels): Pentose phosphate pathway
Organism: Homo sapiens
45 reactions and 28 genes.
The model file names no subsystems; reactions are grouped by the subsystem or pathway that their identifiers have in BiGG, VMH, KEGG or MetaCyc, so a group may be only a fragment of its pathway.

reaction | equation | compartment | EC | gene rule | PMID
HMR_4304No1: (No1) | glucose-6-phosphate [endoplasmic reticulum] + NADP+ [endoplasmic reticulum] + 1.10668e-06 prot_P11413 [extracellular] → glucono-1,5-lactone-6-phosphate [endoplasmic reticulum] + H+ [endoplasmic reticulum] + NADPH [endoplasmic reticulum] | several | - | G6PD | -
arm_HMR_4623: (arm) | glucono-1,5-lactone-6-phosphate + H2O → pmet_HMR_4623 | endoplasmic reticulum | - | H6PD or PGLS | -
arm_HMR_8653: (arm) | glucono-1,5-lactone-6-phosphate + H+ + NADH → pmet_HMR_8653 | endoplasmic reticulum | - | H6PD or PGLS | -
arm_HMR_4354: (arm) | ribose-1-phosphate → pmet_HMR_4354 | cytosol | - | PGM1 or PGM2 | -
HMR_4473No1: (No1) | 6-phospho-D-gluconate [endoplasmic reticulum] + NADP+ [endoplasmic reticulum] + 3.80518e-06 prot_P52209 [extracellular] → CO2 [endoplasmic reticulum] + H+ [endoplasmic reticulum] + NADPH [endoplasmic reticulum] + ribulose-5-phosphate [endoplasmic reticulum] | several | - | PGD | -
HMR_4351_REVNo1: (reversible) (No1) | ribulose-5-phosphate [endoplasmic reticulum] + 8.07494e-08 prot_P49247 [extracellular] → ribose-5-phosphate [endoplasmic reticulum] | several | - | RPIA | -
HMR_4351No1: (No1) | ribose-5-phosphate [endoplasmic reticulum] + 8.07494e-08 prot_P49247 [extracellular] → ribulose-5-phosphate [endoplasmic reticulum] | several | - | RPIA | -
arm_HMR_4567: (arm) | ADP + sedoheptulose-1,7-bisphosphate → pmet_HMR_4567 | cytosol | - | PFKP or PFKL or PFKM | -
arm_HMR_4568: (arm) | sedoheptulose-1,7-bisphosphate + UDP → pmet_HMR_4568 | cytosol | - | PFKP or PFKL or PFKM | -
arm_HMR_4710: (arm) | 2-deoxy-D-ribose-1-phosphate → pmet_HMR_4710 | cytosol | - | PGM2 or ST20 | -
arm_HMR_4841: (arm) | H+ + NADH + ribose → pmet_HMR_4841 | cytosol | - | ALDH3B1 or ALDH3A1 or ALDH3B2 or ALDH1A3 | -
arm_HMR_8074: (arm) | ATP + deoxyribose → pmet_HMR_8074 | cytosol | - | BABAM2 or RBKS | -
DRBKNo1: Deoxyribokinase (No1) | ATP [cytosol] + deoxyribose [cytosol] + 2.83447e-05 prot_Q9H477 [extracellular] → 2-deoxy-D-ribose-5-phosphate [cytosol] + ADP [cytosol] + H+ [cytosol] | several | - | RBKS | -
HMR_4398No1: (No1) | 2-deoxy-D-ribose-5-phosphate [cytosol] + 0.00340136 prot_Q9Y315 [extracellular] → acetaldehyde [cytosol] + GAP [cytosol] | several | - | DERA | -
HMR_4398_REVNo1: (reversible) (No1) | acetaldehyde [cytosol] + GAP [cytosol] + 0.00340136 prot_Q9Y315 [extracellular] → 2-deoxy-D-ribose-5-phosphate [cytosol] | several | - | DERA | -
arm_HMR_4710_REV: (reversible) (arm) | 2-deoxy-D-ribose-5-phosphate → pmet_HMR_4710_REV | cytosol | - | PGM2 or ST20 | -
HMR_4565No1: (No1) | GAP [cytosol] + sedoheptulose-7-phosphate [cytosol] + 1.443e-05 prot_P37837 [extracellular] → erythrose-4-phosphate [cytosol] + fructose-6-phosphate [cytosol] | several | - | TALDO1 | -
arm_HMR_4404: (arm) | D-xylulose-5-phosphate + erythrose-4-phosphate → pmet_HMR_4404 | cytosol | - | TKTL1 or TKTL2 or TKT | -
HMR_4565_REVNo1: (reversible) (No1) | erythrose-4-phosphate [cytosol] + fructose-6-phosphate [cytosol] + 1.443e-05 prot_P37837 [extracellular] → GAP [cytosol] + sedoheptulose-7-phosphate [cytosol] | several | - | TALDO1 | -
arm_HMR_4404_REV: (reversible) (arm) | fructose-6-phosphate + GAP → pmet_HMR_4404_REV | cytosol | - | TKTL1 or TKTL2 or TKT | -
arm_HMR_4501_REV: (reversible) (arm) | GAP + sedoheptulose-7-phosphate → pmet_HMR_4501_REV | cytosol | - | TKTL1 or TKTL2 or TKT | -
arm_HMR_4567_REV: (reversible) (arm) | ATP + sedoheptulose-7-phosphate → pmet_HMR_4567_REV | cytosol | - | PFKP or PFKL or PFKM | -
arm_HMR_4568_REV: (reversible) (arm) | sedoheptulose-7-phosphate + UTP → pmet_HMR_4568_REV | cytosol | - | PFKP or PFKL or PFKM | -
arm_HMR_4350_REV: (reversible) (arm) | ATP + ribose → pmet_HMR_4350_REV | cytosol | - | BABAM2 or RBKS | -
arm_HMR_4476_REV: (reversible) (arm) | ATP + D-gluconic acid → pmet_HMR_4476_REV | cytosol | - | SAT1 or SAT2 | -
arm_HMR_4841_REV: (reversible) (arm) | NAD+ + ribitol → pmet_HMR_4841_REV | cytosol | - | ALDH3B1 or ALDH3A1 or ALDH3B2 or ALDH1A3 | -
arm_HMR_8653_REV: (reversible) (arm) | glucose-6-phosphate + NAD+ → pmet_HMR_8653_REV | endoplasmic reticulum | - | H6PD or PGLS | -
arm_HMR_4052: (arm) | ATP + ribose-5-phosphate → pmet_HMR_4052 | cytosol | - | PRPS2 or PRPS1 or PRPS1L1 | -
HMR_4306No1: (No1) | glucono-1,5-lactone-6-phosphate [cytosol] + H+ [cytosol] + NADPH [cytosol] + 4.86476e-07 prot_P11413 [extracellular] → glucose-6-phosphate [cytosol] + NADP+ [cytosol] | several | - | G6PD | -
G6PDH2cNo1: Glucose 6-Phosphate Dehydrogenase (No1) | 3 glucose-6-phosphate [cytosol] + 3 NADP+ [cytosol] + 3.32005e-06 prot_P11413 [extracellular] → 3 glucono-1,5-lactone-6-phosphate [cytosol] + 3 H+ [cytosol] + 3 NADPH [cytosol] | several | - | G6PD | -
arm_HMR_4625: (arm) | glucono-1,5-lactone-6-phosphate + H2O → pmet_HMR_4625 | cytosol | - | H6PD or PGLS | -
PGLcNo1: 6-Phosphogluconolactonase (No1) | 3 glucono-1,5-lactone-6-phosphate [cytosol] + 3 H2O [cytosol] + 1.81808e-07 prot_O95336 [extracellular] → 3 6-phospho-D-gluconate [cytosol] + 3 H+ [cytosol] | several | - | PGLS | -
HMR_4474No1: (No1) | 6-phospho-D-gluconate [cytosol] + NADP+ [cytosol] + 3.80518e-06 prot_P52209 [extracellular] → CO2 [cytosol] + H+ [cytosol] + NADPH [cytosol] + ribulose-5-phosphate [cytosol] | several | - | PGD | -
RPEcNo1: Ribulose 5-Phosphate 3-Epimerase (No1) | 2 ribulose-5-phosphate [cytosol] + 3.91236e-08 prot_Q96AT9 [extracellular] → 2 D-xylulose-5-phosphate [cytosol] | several | - | RPE | -
HMR_4477No1: (No1) | D-xylulose-5-phosphate [cytosol] + 3.91236e-08 prot_Q96AT9 [extracellular] → ribulose-5-phosphate [cytosol] | several | - | RPE | -
HMR_4352_REVNo1: (reversible) (No1) | ribulose-5-phosphate [cytosol] + 8.07494e-08 prot_P49247 [extracellular] → ribose-5-phosphate [cytosol] | several | - | RPIA | -
arm_HMR_4350: (arm) | ADP + ribose-5-phosphate → pmet_HMR_4350 | cytosol | - | BABAM2 or RBKS | -
HMR_4352No1: (No1) | ribose-5-phosphate [cytosol] + 8.07494e-08 prot_P49247 [extracellular] → ribulose-5-phosphate [cytosol] | several | - | RPIA | -
HMR_4477_REVNo1: (reversible) (No1) | ribulose-5-phosphate [cytosol] + 3.91236e-08 prot_Q96AT9 [extracellular] → D-xylulose-5-phosphate [cytosol] | several | - | RPE | -
arm_HMR_4501: (arm) | D-xylulose-5-phosphate + ribose-5-phosphate → pmet_HMR_4501 | cytosol | - | TKTL1 or TKTL2 or TKT | -
RPEc_REVNo1: Ribulose 5-Phosphate 3-Epimerase (reversible) (No1) | 2 D-xylulose-5-phosphate [cytosol] + 3.91236e-08 prot_Q96AT9 [extracellular] → 2 ribulose-5-phosphate [cytosol] | several | - | RPE | -
arm_HMR_4354_REV: (reversible) (arm) | ribose-5-phosphate → pmet_HMR_4354_REV | cytosol | - | PGM1 or PGM2 | -
arm_HMR_4476: (arm) | 6-phospho-D-gluconate + ADP → pmet_HMR_4476 | cytosol | - | SAT1 or SAT2 | -
GNDcNo1: Phosphogluconate Dehydrogenase (No1) | 3 6-phospho-D-gluconate [cytosol] + 3 NADP+ [cytosol] + 1.14155e-05 prot_P52209 [extracellular] → 3 CO2 [cytosol] + 3 NADPH [cytosol] + 3 ribulose-5-phosphate [cytosol] | several | - | PGD | -
HMR_4306_REVNo1: (reversible) (No1) | glucose-6-phosphate [cytosol] + NADP+ [cytosol] + 1.10668e-06 prot_P11413 [extracellular] → glucono-1,5-lactone-6-phosphate [cytosol] + H+ [cytosol] + NADPH [cytosol] | several | - | G6PD | -

Genes: PRPS2, PRPS1, PRPS1L1, G6PD, BABAM2, RBKS, RPIA, PGM1, PGM2, DERA, TKTL1, TKTL2, TKT, PGD, SAT1, SAT2, RPE, TALDO1, PFKP, PFKL, PFKM, H6PD, PGLS, ST20, ALDH3B1, ALDH3A1, ALDH3B2, ALDH1A3